One subsystem of Gut microbiome atlas model msp_0527, a genome-scale metabolic model of [Clostridium] sp. CAG:307 (metagenomic species pangenome msp_0527): 4 reactions.
The model file names no subsystems; reactions are grouped by the subsystem or pathway that their identifiers have in BiGG, VMH, KEGG or MetaCyc, so a group may be only a fragment of its pathway.

1. 3-carbamoyl-2-phenylpropionaldehyde:NAD+ oxidoreductase, EC 1.2.1.5
   H2O + NAD + 3-Carbamoyl-2-phenylpropionaldehyde => NADH + 2 H+ + 3-Carbamoyl-2-phenylpropionic acid  (cytosol)

2. aldophosphamide:glutathione R-transferase, EC 2.5.1.18
   GSH + Aldophosphamide <=> H2O + 4-Glutathionyl cyclophosphamide  (cytosol)

3. carboxyphosphamide:NAD+ oxidoreductase, EC 1.2.1.5
   NADH + 2 H+ + Carboxyphosphamide => H2O + NAD + Aldophosphamide  (cytosol)

4. carboxyphosphamide:NADP+ oxidoreductase, EC 1.2.1.5
   H2O + NADP + Aldophosphamide <=> NADPH + 2 H+ + Carboxyphosphamide  (cytosol)

Subsystem: Drug metabolism - cytochrome P450